One subsystem of filtered-Reactions.tbl (DriesClose/Validation-PaRMMoSaHN), a genome-scale metabolic model of an organism or community that the file does not name: 14 reactions and 1 gene.

1. ATP:1,2-diacylglycerol 3-phosphotransferase, EC 2.7.1.107
   ATP + 1,2-Diacyl-sn-glycerol ⇌ ADP + 1,2-diacyl-sn-glycerol 3-phosphate  (cytosol)
   Genes: EABAIN_02310

2. diacylglycerol kinase (n-C12:0), EC 2.7.1.107
   ATP + 1,2-Diacyl-sn-glycerol didodecanoyl → ADP + 1,2-didodecanoyl-sn-glycerol 3-phosphate  (cytosol)
   Genes: EABAIN_02310

3. diacylglycerol kinase (n-C14:0), EC 2.7.1.107
   ATP + 1,2-Diacyl-sn-glycerol ditetradecanoyl → ADP + 1,2-ditetradecanoyl-sn-glycerol 3-phosphate  (cytosol)
   Genes: EABAIN_02310

4. diacylglycerol kinase (n-C14:1), EC 2.7.1.107
   ATP + 1,2-Diacyl-sn-glycerol ditetradec-7-enoyl → ADP + 1,2-ditetradec-7-enoyl-sn-glycerol 3-phosphate  (cytosol)
   Genes: EABAIN_02310

5. diacylglycerol kinase (n-C16:0), EC 2.7.1.107
   ATP + 1,2-Diacyl-sn-glycerol dihexadecanoyl → ADP + 1,2-dihexadecanoyl-sn-glycerol 3-phosphate  (cytosol)
   Genes: EABAIN_02310

6. diacylglycerol kinase (n-C16:1), EC 2.7.1.107
   ATP + 1,2-Diacyl-sn-glycerol dihexadec-9-enoyl → ADP + 1,2-dihexadec-9-enoyl-sn-glycerol 3-phosphate  (cytosol)
   Genes: EABAIN_02310

7. diacylglycerol kinase (n-C18:0), EC 2.7.1.107
   ATP + 1,2-Diacyl-sn-glycerol dioctadecanoyl → ADP + 1,2-dioctadecanoyl-sn-glycerol 3-phosphate  (cytosol)
   Genes: EABAIN_02310

8. diacylglycerol kinase (n-C18:1), EC 2.7.1.107
   ATP + 1,2-Diacyl-sn-glycerol dioctadec-11-enoyl → ADP + 1,2-dioctadec-11-enoyl-sn-glycerol 3-phosphate  (cytosol)
   Genes: EABAIN_02310

9. isoheptadecanoyl-Diacylglycerol kinase, EC 2.7.1.107
   ATP + 1,2-Diisoheptadecanoyl-sn-glycerol → ADP + 1,2-diisoheptadecanoyl-sn-glycerol 3-phosphate  (cytosol)
   Genes: EABAIN_02310

10. anteisoheptadecanoyl-Diacylglycerol kinase, EC 2.7.1.107
   ATP + 1,2-Dianteisoheptadecanoyl-sn-glycerol → ADP + 1,2-dianteisoheptadecanoyl-sn-glycerol 3-phosphate  (cytosol)
   Genes: EABAIN_02310

11. isotetradecanoyl-Diacylglycerol kinase, EC 2.7.1.107
   ATP + 1,2-Diisotetradecanoyl-sn-glycerol → ADP + 1,2-diisotetradecanoyl-sn-glycerol 3-phosphate  (cytosol)
   Genes: EABAIN_02310

12. isopentadecanoyl-Diacylglycerol kinase, EC 2.7.1.107
   ATP + 1,2-Diisopentadecanoyl-sn-glycerol → ADP + 1,2-diisopentadecanoyl-sn-glycerol 3-phosphate  (cytosol)
   Genes: EABAIN_02310

13. anteisopentadecanoyl-Diacylglycerol kinase, EC 2.7.1.107
   ATP + 1,2-Dianteisopentadecanoyl-sn-glycerol → ADP + 1,2-dianteisopentadecanoyl-sn-glycerol 3-phosphate  (cytosol)
   Genes: EABAIN_02310

14. isohexadecanoyl-Diacylglycerol kinase, EC 2.7.1.107
   ATP + 1,2-Diisohexadecanoyl-sn-glycerol → ADP + 1,2-diisohexadecanoyl-sn-glycerol 3-phosphate  (cytosol)
   Genes: EABAIN_02310

Subsystem: phosphatidate metabolism, as a signaling molecule